Achromobacter xylosoxidans GCA_001298895.1 (cristalzucsd/Achromobacter_xylosoxidans): Reactions with no subsystem
Organism: Achromobacter xylosoxidans
19 reactions and 9 genes.

reaction | equation | compartment | EC | gene rule | PMID
SPODMpp: Superoxide dismutase | 2 H+ + 2 Superoxide anion -> O2 + Hydrogen peroxide | periplasm | 1.15.1.1 | G_CUJ36627__46__1 [CUJ36627.1] or G_CUJ36627__46__1 [CUJ36627.1] or G_CUI38365__46__1 [CUI38365.1] or G_CUI90711__46__1 [CUI90711.1] | -
DSBCGT: DsbC:glutathione thiotransferase | Protein disulfide isomerase II (oxidized) + 2 Reduced glutathione -> Protein disulfide isomerase II (reduced) + Oxidized glutathione | periplasm | - | G_CUI98806__46__1 [CUI98806.1] | -
NADHPO: NADH peroxidase | H+ + Hydrogen peroxide + Nicotinamide adenine dinucleotide - reduced -> Nicotinamide adenine dinucleotide + 2 H2O | cytoplasm | 1.11.1.1 | G_CUJ47340__46__1 [CUJ47340.1] | -
AMPEP42: Aminopeptidase | H2O + L alanylglycine <-> L-Alanine + Glycine | cytoplasm | - | - | -
BIOMASS_core: E. coli biomass objective function (iML1515) - core - with 75.37 GAM estimate | 0.000714625 10-Formyltetrahydrofolate [cytoplasm] + 0.000714625 Pyridoxal 5'-phosphate [cytoplasm] + 0.000492846 Two disacharide linked murein units, tripeptide crosslinked tetrapeptide (A2pm->D-ala) (middle of chain) [periplasm] + 0.192098 L-Threonine [cytoplasm] + 0.000714625 Reduced glutathione [cytoplasm] + 0.000714625 Thiamine diphosphate [cytoplasm] + 0.000255337 Nickel [cytoplasm] + 0.000546247 Manganese [cytoplasm] + 2.24322e-05 Molybdopterin guanine dinucleotide [cytoplasm] + 0.000714625 Siroheme [cytoplasm] + 0.279582 L-Serine [cytoplasm] + 0.176177 CTP [cytoplasm] + 0.000894083 Acetyl-CoA [cytoplasm] + 0.237993 L-Arginine [cytoplasm] + 0.315858 L-Aspartate [cytoplasm] + 0.00109567 Two linked disacharide tripeptide murein units (uncrosslinked, middle of chain) [periplasm] + 0.000714625 5-Methyltetrahydrofolate [cytoplasm] + 0.00586762 Nicotinamide adenine dinucleotide [cytoplasm] + 0.00685773 Magnesium [cytoplasm] + 0.438244 L-Methionine [cytoplasm] + 0.010287 Ammonium [cytoplasm] + 0.000714625 Chorismate [cytoplasm] + 0.000269566 Zinc [cytoplasm] + 0.000714625 Ubiquinol-8 [cytoplasm] + 0.550902 L-Tyrosine [cytoplasm] + 0.0116256 L-Cysteine [cytoplasm] + 0.000714625 S-Adenosyl-L-methionine [cytoplasm] + 0.280834 L-Tryptophan [cytoplasm] + 0.111063 L-Lysine [cytoplasm] + 75.4606 ATP [cytoplasm] + 0.000714625 5,6,7,8-Tetrahydrofolate [cytoplasm] + 0.0197853 DTTP [cytoplasm] + 0.126409 Phosphatidylethanolamine (dihexadecanoyl, n-C16:0) [periplasm] + 0.0303372 Phosphatidylglycerol (dihexadecanoyl, n-C16:0) [periplasm] + 0.302691 Glycogen [cytoplasm] + 0.0417704 DCTP [cytoplasm] + 0.00842653 Cardiolipin (tetrahexadecanoyl, n-C16:0) [periplasm] + 0.000282021 Cardiolipin (tetraoctadec-11-enoyl, n-C18:1) [periplasm] + 0.00423127 Phosphatidylethanolamine (dioctadec-11-enoyl, n-C18:1) [periplasm] + 1.97629e-05 Co2+ [cytoplasm] + 0.0834495 UTP [cytoplasm] + 0.154303 Potassium [cytoplasm] + 0.00530832 Fe2+ [cytoplasm] + 0.0197611 DATP [cytoplasm] + 0.00143246 Nicotinamide adenine dinucleotide phosphate [cytoplasm] + 0.169985 L-Glutamate [cytoplasm] + 0.385286 L-Isoleucine [cytoplasm] + 0.000714625 Heme O [cytoplasm] + 0.00438347 Two linked disacharide tetrapeptide murein units (uncrosslinked, middle of chain) [periplasm] + 0.0839953 L-Glutamine [cytoplasm] + 0.00101551 Phosphatidylglycerol (dioctadec-11-enoyl, n-C18:1) [periplasm] + 0.00617235 Iron (Fe3+) [cytoplasm] + 2.24322e-05 Molybdopterin cytosine dinucleotide [cytoplasm] + 0.166992 L-Alanine [cytoplasm] + 0.537977 L-Phenylalanine [cytoplasm] + 0.000714625 5,10-Methylenetetrahydrofolate [cytoplasm] + 0.000560476 Copper [cytoplasm] + 0.000176253 Undecaprenyl diphosphate [cytoplasm] + 0.0152015 KDO(2)-lipid IV(A) [extracellular] + 70.457 H2O [cytoplasm] + 0.00411464 Calcium [cytoplasm] + 0.0813022 Glycine [cytoplasm] + 9.93425e-05 Malonyl CoA [cytoplasm] + 0.00443805 Two disacharide linked murein units, tetrapeptide corsslinked tetrapeptide (A2pm->D-ala) (middle of chain) [periplasm] + 0.00411464 Chloride [cytoplasm] + 0.00802618 Phosphatidylethanolamine (dihexadec-9enoyl, n-C16:1) [periplasm] + 0.00822014 L-Histidine [cytoplasm] + 2.05534e-05 [2Fe-2S] iron-sulfur cluster [cytoplasm] + 0.000714625 Riboflavin [cytoplasm] + 0.00192628 Phosphatidylglycerol (dihexadec-9-enoyl, n-C16:1) [periplasm] + 0.00342926 Sulfate [cytoplasm] + 0.106617 Putrescine [cytoplasm] + 0.17603 GTP [cytoplasm] + 6.4092e-06 Biotin [cytoplasm] + 0.000714625 Protoheme [cytoplasm] + 0.00107354 Nicotinamide adenine dinucleotide phosphate - reduced [cytoplasm] + 0.241178 L-Valine [cytoplasm] + 0.319096 L-Proline [cytoplasm] + 5.53361e-06 Molybdate [cytoplasm] + 0.000205534 [4Fe-4S] iron-sulfur cluster [cytoplasm] + 0.000144207 Nicotinamide adenine dinucleotide - reduced [cytoplasm] + 0.00184585 Coenzyme A [cytoplasm] + 0.192098 L-Asparagine [cytoplasm] + 0.315858 L-Leucine [cytoplasm] + 0.00054824 Three disacharide linked murein units (tetrapeptide crosslinked tetrapeptide (A2pm->D-ala) & tetrapeptide corsslinked tetrapeptide (A2pm->D-ala)) (middle of chain) [periplasm] + 0.0417354 DGTP [cytoplasm] + 0.000714625 Flavin adenine dinucleotide oxidized [cytoplasm] + 0.000314051 Succinyl-CoA [cytoplasm] + 0.000535079 Cardiolipin (tetrahexadec-9-enoyl, n-C16:1) [periplasm] -> 75.3772 H+ [cytoplasm] + 75.3772 ADP [cytoplasm] + 75.3741 Phosphate [cytoplasm] + 0.642056 Diphosphate [cytoplasm] | several | - | - | -
AMPEP122: Aminopeptidase | H2O + Ala Gln <-> L-Glutamine + L-Alanine | cytoplasm | - | - | -
AMPEP52: Aminopeptidase | H2O + Ala L glu L <-> L-Glutamate + L-Alanine | cytoplasm | - | - | -
AMPEP72: Aminopeptidase | H2O + Ala His <-> L-Alanine + L-Histidine | cytoplasm | - | - | -
AMPEP62: Aminopeptidase | H2O + Ala Leu <-> L-Alanine + L-Leucine | cytoplasm | - | - | -
AMPEP22: Aminopeptidase | H2O + Ala L Thr L <-> L-Threonine + L-Alanine | cytoplasm | - | - | -
AMPEP142: Aminopeptidase | H2O + Met L ala L <-> L-Methionine + L-Alanine | cytoplasm | - | - | -
BIOMASS_WT: E. coli biomass objective function (iML1515) - WT - with 75.37 GAM estimate | 0.000223 10-Formyltetrahydrofolate [cytoplasm] + 0.000223 Pyridoxal 5'-phosphate [cytoplasm] + 0.000605 Two disacharide linked murein units, tripeptide crosslinked tetrapeptide (A2pm->D-ala) (middle of chain) [periplasm] + 0.246506 L-Threonine [cytoplasm] + 0.000223 Adenosylcobalamin [cytoplasm] + 0.000223 Reduced glutathione [cytoplasm] + 0.000223 Thiamine diphosphate [cytoplasm] + 0.000307 Nickel [cytoplasm] + 0.000658 Manganese [cytoplasm] + 7e-06 Molybdopterin guanine dinucleotide [cytoplasm] + 0.000223 Siroheme [cytoplasm] + 0.209684 L-Serine [cytoplasm] + 0.129799 CTP [cytoplasm] + 0.000279 Acetyl-CoA [cytoplasm] + 0.28742 L-Arginine [cytoplasm] + 0.234232 L-Aspartate [cytoplasm] + 0.001345 Two linked disacharide tripeptide murein units (uncrosslinked, middle of chain) [periplasm] + 0.000223 5-Methyltetrahydrofolate [cytoplasm] + 0.001787 Nicotinamide adenine dinucleotide [cytoplasm] + 0.008253 Magnesium [cytoplasm] + 0.149336 L-Methionine [cytoplasm] + 0.012379 Ammonium [cytoplasm] + 0.000223 Chorismate [cytoplasm] + 0.000324 Zinc [cytoplasm] + 0.000223 Ubiquinol-8 [cytoplasm] + 0.133993 L-Tyrosine [cytoplasm] + 0.088988 L-Cysteine [cytoplasm] + 0.000223 S-Adenosyl-L-methionine [cytoplasm] + 0.055234 L-Tryptophan [cytoplasm] + 0.333448 L-Lysine [cytoplasm] + 75.5522 ATP [cytoplasm] + 0.000223 5,6,7,8-Tetrahydrofolate [cytoplasm] + 0.024805 DTTP [cytoplasm] + 0.044164 Phosphatidylethanolamine (dihexadecanoyl, n-C16:0) [periplasm] + 0.010599 Phosphatidylglycerol (dihexadecanoyl, n-C16:0) [periplasm] + 0.154187 Glycogen [cytoplasm] + 0.025612 DCTP [cytoplasm] + 0.002944 Cardiolipin (tetrahexadecanoyl, n-C16:0) [periplasm] + 0.00118 Cardiolipin (tetraoctadec-11-enoyl, n-C18:1) [periplasm] + 0.008151 Core oligosaccharide lipid A [extracellular] + 0.017704 Phosphatidylethanolamine (dioctadec-11-enoyl, n-C18:1) [periplasm] + 2.4e-05 Co2+ [cytoplasm] + 0.140101 UTP [cytoplasm] + 0.18569 Potassium [cytoplasm] + 0.006388 Fe2+ [cytoplasm] + 0.024805 DATP [cytoplasm] + 0.000112 Nicotinamide adenine dinucleotide phosphate [cytoplasm] + 0.255712 L-Glutamate [cytoplasm] + 0.006744 Spermidine [cytoplasm] + 0.282306 L-Isoleucine [cytoplasm] + 0.000223 Heme O [cytoplasm] + 0.005381 Two linked disacharide tetrapeptide murein units (uncrosslinked, middle of chain) [periplasm] + 0.255712 L-Glutamine [cytoplasm] + 0.004249 Phosphatidylglycerol (dioctadec-11-enoyl, n-C18:1) [periplasm] + 0.007428 Iron (Fe3+) [cytoplasm] + 7e-06 Molybdopterin cytosine dinucleotide [cytoplasm] + 0.499149 L-Alanine [cytoplasm] + 0.180021 L-Phenylalanine [cytoplasm] + 0.000223 5,10-Methylenetetrahydrofolate [cytoplasm] + 0.000223 2-Demethylmenaquinol 8 [cytoplasm] + 0.000674 Copper [cytoplasm] + 3e-06 Lipoate (protein bound) [cytoplasm] + 5.5e-05 Undecaprenyl diphosphate [cytoplasm] + 70.0288 H2O [cytoplasm] + 0.004952 Calcium [cytoplasm] + 0.595297 Glycine [cytoplasm] + 3.1e-05 Malonyl CoA [cytoplasm] + 0.005448 Two disacharide linked murein units, tetrapeptide corsslinked tetrapeptide (A2pm->D-ala) (middle of chain) [periplasm] + 0.000223 Menaquinol 8 [cytoplasm] + 0.004952 Chloride [cytoplasm] + 0.03435 Phosphatidylethanolamine (dihexadec-9enoyl, n-C16:1) [periplasm] + 0.092056 L-Histidine [cytoplasm] + 2.5e-05 [2Fe-2S] iron-sulfur cluster [cytoplasm] + 0.000223 Riboflavin [cytoplasm] + 0.008244 Phosphatidylglycerol (dihexadec-9-enoyl, n-C16:1) [periplasm] + 0.004126 Sulfate [cytoplasm] + 0.03327 Putrescine [cytoplasm] + 0.209121 GTP [cytoplasm] + 2e-06 Biotin [cytoplasm] + 0.000223 Protoheme [cytoplasm] + 0.000335 Nicotinamide adenine dinucleotide phosphate - reduced [cytoplasm] + 0.411184 L-Valine [cytoplasm] + 0.214798 L-Proline [cytoplasm] + 7e-06 Molybdate [cytoplasm] + 0.000248 [4Fe-4S] iron-sulfur cluster [cytoplasm] + 4.5e-05 Nicotinamide adenine dinucleotide - reduced [cytoplasm] + 0.000168 Coenzyme A [cytoplasm] + 0.234232 L-Asparagine [cytoplasm] + 0.437778 L-Leucine [cytoplasm] + 0.000223 Enterochelin [cytoplasm] + 0.000673 Three disacharide linked murein units (tetrapeptide crosslinked tetrapeptide (A2pm->D-ala) & tetrapeptide corsslinked tetrapeptide (A2pm->D-ala)) (middle of chain) [periplasm] + 0.025612 DGTP [cytoplasm] + 0.000223 Flavin adenine dinucleotide oxidized [cytoplasm] + 9.8e-05 Succinyl-CoA [cytoplasm] + 0.00229 Cardiolipin (tetrahexadec-9-enoyl, n-C16:1) [periplasm] -> 75.3772 H+ [cytoplasm] + 75.3772 ADP [cytoplasm] + 75.3732 Phosphate [cytoplasm] + 0.749831 Diphosphate [cytoplasm] | several | - | - | -
AMPEP92: Aminopeptidase | H2O + Gly Met <-> L-Methionine + Glycine | cytoplasm | - | - | -
AMPEP32: Aminopeptidase | H2O + Gly Gln <-> L-Glutamine + Glycine | cytoplasm | - | - | -
DSBDR: DsbD reductase | Fused thiol:disulfide interchange protein (oxidized) + Reduced thioredoxin -> Fused thiol:disulfide interchange protein (reduced) + Oxidized thioredoxin | cytoplasm | - | G_CUI78792__46__1 [CUI78792.1] and G_CUI94567__46__1 [CUI94567.1] | -
GRXR: Glutaredoxin reductase | 2 Reduced glutathione + Glutaredoxin (oxidized) -> Glutaredoxin (reduced) + Oxidized glutathione | cytoplasm | 1.8.4.2 | G_CUI94567__46__1 [CUI94567.1] | -
DSBGGT: DsbG:glutathione thiotransferase | Periplasmic disulfide isomerase/thiol-disulphide oxidase (oxidized) + 2 Reduced glutathione -> Oxidized glutathione + Periplasmic disulfide isomerase/thiol-disulphide oxidase (reduced) | periplasm | - | G_CUJ39211__46__1 [CUJ39211.1] | -
PYROXIMA: Pyruvate oximation | Pyruvate + H+ + Hydroxylamine -> H2O + Pyruvic oxime | periplasm | - | none (spontaneous) | -
POD: Pyruvic oxime dioxygenase | O2 + Pyruvic oxime -> Pyruvate + 2 H+ + Nitrite | periplasm | - | G_CUI85293__46__1 [CUI85293.1] | -